Pathway: O-Antigen repeat unit biosynthesis - Staphylococcus epidermidis SEI
KEGG pathway seps00542
Organism: Staphylococcus epidermidis SEI (Prokaryotes > Bacteria > Bacilli > Staphylococcus)
Derived from the reference map by orthology, which does not show that the pathway is active here.
Class: Metabolism > Glycan biosynthesis and metabolism

Genes:
- DP17_1826: glycosyl transferase 4 family protein [K02851; EC 2.7.8.33, 2.7.8.35]
